Cobalamin synthesis in Geobacter sulfurreducens PCA
Subsystem of Geobacter_sulfurreducens_PCA_SEED_model (yw595/SEED), a genome-scale metabolic model of Geobacter sulfurreducens PCA. It holds 7 reactions and 7 genes.

reaction | equation | compartment | EC | gene rule | PMID
rxn03535: ATP:cob(I)yrinic acid-a,c-diamide Cobeta-adenosyltransferase | ATP + Cob(I)yrinate diamide <=> Triphosphate + Adenosyl cobyrinate diamide | cytosol | 2.5.1.17 | peg.1566 | -
rxn03540: adenosylcobyric acid synthase (glutamine-hydrolysing) | 4 H2O + 4 ATP + 4 L-Glutamine + Adenosyl cobyrinate diamide <=> 4 ADP + 4 Phosphate + 4 L-Glutamate + 4 H+ + Adenosylcobyric acid | cytosol | 6.3.5.10 | peg.3447 | -
rxn03537: Adenosyl cobinamide phosphate guanyltransferase | GTP + H+ + Adenosyl cobinamide phosphate <=> PPi + Adenosylcobinamide-GDP | cytosol | 2.7.7.62 | peg.2990 | -
rxn03538: Adenosylcobalamin 5'-phosphate synthase | alpha-Ribazole + Adenosylcobinamide-GDP <=> GMP + Calomide | cytosol | 2.7.8.26 | peg.2988 | -
rxn04385: L-threonine-O-3-phosphate carboxy-lyase | H+ + L-Threonine phosphate => CO2 + (R)-1-Aminopropan-2-yl phosphate | cytosol | 4.1.1.81 | peg.2969 | -
rxn02897: Nicotinate-nucleotide:dimethylbenzimidazole | Nicotinate ribonucleotide + Dimethylbenzimidazole <=> H+ + Niacin + alpha-Ribazole 5'-phosphate | cytosol | 2.4.2.21 | peg.2989 | -
rxn03150: alpha-ribazole 5-phosphate phosphatase | H2O + alpha-Ribazole 5'-phosphate => Phosphate + H+ + alpha-Ribazole | cytosol | 3.1.3.73 | peg.2987 | -

Genes: peg.1566, peg.2988, peg.2987, peg.2990, peg.2969, peg.3447, peg.2989